Pentose phosphate pathway in an organism or community that the file does not name
Subsystem of SRR9220434.asm1 (Gibbons-Lab/2021_microbiome_course_data), a genome-scale metabolic model of an organism or community that the file does not name. It holds 14 reactions and 14 genes.
The model file names no subsystems; reactions are grouped by the subsystem or pathway that their identifiers have in BiGG, VMH, KEGG or MetaCyc, so a group may be only a fragment of its pathway.

- Sedoheptulose 1,7-bisphosphate <=> Dihydroxyacetone phosphate + D-Erythrose 4-phosphate in the cytosol. Sedoheptulose 1,7-bisphosphate D-glyceraldehyde-3-phosphate-lyase (EC 4.1.2.13), encoded by k141_5_394. Rhea 30167, 30168; KEGG R01829; MetaNetX MNXR99461.
- Glyceraldehyde 3-phosphate + Sedoheptulose 7-phosphate <=> D-Erythrose 4-phosphate + D-Fructose 6-phosphate in the cytosol. Transaldolase (EC 2.2.1.2), encoded by k141_21_415. Rhea 17053, 17054; KEGG R01827; MetaNetX MNXR104715.
- D-Erythrose 4-phosphate + D-Xylulose 5-phosphate <=> D-Fructose 6-phosphate + Glyceraldehyde 3-phosphate in the cytosol. Transketolase (EC 2.2.1.1), encoded by k141_21_416. Rhea 27626, 27627; KEGG R01830; MetaNetX MNXR104869.
- Alpha-D-Ribose 5-phosphate + D-Xylulose 5-phosphate <=> Glyceraldehyde 3-phosphate + Sedoheptulose 7-phosphate in the cytosol. Transketolase (EC 2.2.1.1), encoded by k141_21_416. MetaNetX MNXR104868.
- D-Glucose 6-phosphate + NADP+ <=> 6-phospho-D-glucono-1,5-lactone + H+ + NADPH in the cytosol. Glucose 6-phosphate dehydrogenase (EC 1.1.1.363, 1.1.1.49), encoded by k141_21_190. Rhea 15841, 15842; KEGG R00835; MetaNetX MNXR99907.
- 6-phospho-D-glucono-1,5-lactone + H2O => 6-Phospho-D-gluconate + H+ in the cytosol. 6-phosphogluconolactonase (EC 3.1.1.31), encoded by k141_21_192 or k141_9_28. Rhea 12556, 12557; KEGG R02035; MetaNetX MNXR102539.
- 6-Phospho-D-gluconate => 2-Dehydro-3-deoxy-D-gluconate 6-phosphate + H2O in the cytosol. 6-phosphogluconate dehydratase (EC 4.2.1.12), encoded by k141_20_48 or k141_21_84. Rhea 17277, 17278; KEGG R02036; MetaNetX MNXR97898.
- 2-Dehydro-3-deoxy-D-gluconate 6-phosphate => Glyceraldehyde 3-phosphate + Pyruvate in the cytosol. 2-dehydro-3-deoxy-phosphogluconate aldolase (EC 4.1.2.14, 4.1.2.55), no gene assigned. Rhea 17089, 17090; KEGG R05605; MetaNetX MNXR97897.
- 6-Phospho-D-gluconate + NADP+ => CO2 + NADPH + D-Ribulose 5-phosphate in the cytosol. Phosphogluconate dehydrogenase (EC 1.1.1.351, 1.1.1.44), encoded by k141_21_187 or k141_5_238. Rhea 10116, 10117; KEGG R01528; MetaNetX MNXR100389.
- D-Ribulose 5-phosphate <=> D-Xylulose 5-phosphate in the cytosol. Ribulose 5-phosphate 3-epimerase (EC 5.1.3.1), encoded by k141_21_458. Rhea 13677, 13678; KEGG R01529; MetaNetX MNXR104083.
- Phosphate + D-Xylulose 5-phosphate => Acetyl phosphate + Glyceraldehyde 3-phosphate + H2O in the cytosol. Phosphoketolase (xylulose-5-phosphate utilizing), encoded by k141_21_251.
- Alpha-D-Ribose 5-phosphate <=> D-Ribulose 5-phosphate in the cytosol. Ribose-5-phosphate isomerase (EC 5.3.1.6), encoded by k141_5_70. MetaNetX MNXR104084.
- D-Glucose 6-phosphate <=> Beta D glucose 6 phosphate in the cytosol. Glucose 6 phosphate isomerase (EC 5.1.3.15, 5.3.1.9), encoded by k141_5_202. MetaNetX MNXR99909.
- Beta D glucose 6 phosphate + NADP+ => 6-phospho-D-glucono-1,5-lactone + H+ + NADPH in the cytosol. Beta-D-Glucose-6-phosphate NADP+ 1-oxoreductase (EC 1.1.1.363, 1.1.1.49), encoded by k141_21_190. KEGG R02736; MetaNetX MNXR99903.

Genes: k141_20_48, k141_21_84, k141_5_394, k141_21_190, k141_5_202, k141_21_187, k141_5_238, k141_21_192, k141_9_28, k141_21_251, k141_21_458, k141_5_70, k141_21_415, k141_21_416